Metabolic pathways - Corynebacterium pseudotuberculosis 316 (part 5 of 5)
KEGG pathway cpg01100
Organism: Corynebacterium pseudotuberculosis 316 (Prokaryotes > Bacteria > Actinomycetota > Corynebacterium)
The steps and any description are KEGG's general ones. This genome's genes are matched to them by orthology.

Further reactions
Heme <=> Biliverdin. Heme + 6 Reduced ferredoxin + 3 Oxygen + 6 H+ <=> Biliverdin + Fe2+ + CO + 6 Oxidized ferredoxin + 3 H2O (R11579, EC 1.14.15.20). Catalysed by heme oxygenase (biliverdin-producing, ferredoxin): CP316_07555.
Hydroxyproline <=> L-1-Pyrroline-3-hydroxy-5-carboxylate. Hydroxyproline + NAD+ <=> L-1-Pyrroline-3-hydroxy-5-carboxylate + NADH + H+ (R03291, EC 1.5.1.2). Catalysed by pyrroline-5-carboxylate reductase: proC.
Hydroxyproline <=> L-1-Pyrroline-3-hydroxy-5-carboxylate. Hydroxyproline + NADP+ <=> L-1-Pyrroline-3-hydroxy-5-carboxylate + NADPH + H+ (R03293, EC 1.5.1.2). Catalysed by pyrroline-5-carboxylate reductase: proC.
alpha-D-Ribose 1-phosphate <=> D-Ribose 5-phosphate (R01057, EC 5.4.2.2). Catalysed by phosphoglucomutase: CP316_08720.
UMP <=> UTP. UTP + H2O <=> UMP + Diphosphate (R00662, EC 3.6.1.-). Catalysed by nucleoside triphosphate pyrophosphatase: CP316_02575.
UMP <=> Uridine. UMP + H2O <=> Uridine + Orthophosphate (R00963, EC 3.1.3.5). Catalysed by 5'-nucleotidase: CP316_07665.
UMP <=> Uracil. UMP + Diphosphate <=> Uracil + 5-Phospho-alpha-D-ribose 1-diphosphate (R00966, EC 2.4.2.9). Catalysed by uracil phosphoribosyltransferase: CP316_02510; pyrimidine operon attenuation protein / uracil phosphoribosyltransferase: pyrR (CP316_05865).
Thiamin diphosphate <=> Thiamin monophosphate. Thiamin diphosphate + H2O <=> Thiamin monophosphate + Orthophosphate (R00615, EC 3.6.1.-). Catalysed by ribosome biogenesis GTPase / thiamine phosphate phosphatase: rsgA.
Thiamin diphosphate <=> Thiamin triphosphate. Thiamin diphosphate + ADP <=> Thiamin triphosphate + AMP (R11319, EC 2.7.4.3). Catalysed by adenylate kinase: CP316_02090.
Inositol 1-phosphate <=> myo-Inositol. Inositol 1-phosphate + H2O <=> myo-Inositol + Orthophosphate (R01185, EC 3.1.3.25). Catalysed by myo-inositol-1(or 4)-monophosphatase: CP316_06255, CP316_07000.
1-Phosphatidyl-D-myo-inositol <=> Phosphatidyl-myo-inositol monomannoside. GDP-D-mannose + 1-Phosphatidyl-D-myo-inositol <=> GDP + Phosphatidyl-myo-inositol monomannoside (R12038, EC 2.4.1.345). Catalysed by phosphatidyl-myo-inositol alpha-mannosyltransferase: CP316_06110.
Triacylated phosphatidyl-myo-inositol monomannoside <=> Triacylated phosphatidyl-myo-inositol dimannoside. GDP-D-mannose + Triacylated phosphatidyl-myo-inositol monomannoside <=> GDP + Triacylated phosphatidyl-myo-inositol dimannoside (R12041, EC 2.4.1.346). Catalysed by phosphatidyl-myo-inositol dimannoside synthase: CP316_07310.
Phosphatidyl-myo-inositol monomannoside <=> Phosphatidyl-myo-inositol dimannoside. GDP-D-mannose + Phosphatidyl-myo-inositol monomannoside <=> GDP + Phosphatidyl-myo-inositol dimannoside (R12040, EC 2.4.1.346). Catalysed by phosphatidyl-myo-inositol dimannoside synthase: CP316_07310.
2-Polyprenyl-6-methoxy-1,4-benzoquinone <=> 2-Polyprenyl-3-methyl-6-methoxy-1,4-benzoquinone. 2-Polyprenyl-6-methoxy-1,4-benzoquinone + S-Adenosyl-L-methionine <=> 2-Polyprenyl-3-methyl-6-methoxy-1,4-benzoquinone + S-Adenosyl-L-homocysteine (R08774). Catalysed by demethylmenaquinone methyltransferase / 2-methoxy-6-polyprenyl-1,4-benzoquinol methylase: CP316_01595.
Links Ubiquinol and Ubiquinone. 2 Ubiquinol + Oxygen + 4 H+ <=> 2 Ubiquinone + 2 H2O + 4 H+ (R11325, EC 7.1.1.7). Catalysed by cytochrome bd ubiquinol oxidase subunit I: CP316_08830; cytochrome bd ubiquinol oxidase subunit II: cydB (CP316_08835).
meso-2,6-Diaminoheptanedioate <=> UDP-N-acetylmuramoyl-L-alanyl-gamma-D-glutamyl-meso-2,6-diaminopimelate. ATP + UDP-N-acetylmuramoyl-L-alanyl-D-glutamate + meso-2,6-Diaminoheptanedioate <=> ADP + Orthophosphate + UDP-N-acetylmuramoyl-L-alanyl-gamma-D-glutamyl-meso-2,6-diaminopimelate (R02788, EC 6.3.2.13). Catalysed by UDP-N-acetylmuramoyl-L-alanyl-D-glutamate--2,6-diaminopimelate ligase: CP316_07215.
UDP-N-acetylmuramoyl-L-alanyl-gamma-D-glutamyl-meso-2,6-diaminopimelate <=> UDP-N-acetylmuramoyl-L-alanyl-D-glutamyl-6-carboxy-L-lysyl-D-alanyl-D-alanine. ATP + UDP-N-acetylmuramoyl-L-alanyl-gamma-D-glutamyl-meso-2,6-diaminopimelate + D-Alanyl-D-alanine <=> ADP + Orthophosphate + UDP-N-acetylmuramoyl-L-alanyl-D-glutamyl-6-carboxy-L-lysyl-D-alanyl-D-alanine (R04617, EC 6.3.2.10). Catalysed by UDP-N-acetylmuramoyl-tripeptide--D-alanyl-D-alanine ligase: murF (CP316_07210).
UDP-N-acetylmuramoyl-L-alanyl-D-glutamyl-6-carboxy-L-lysyl-D-alanyl-D-alanine <=> Undecaprenyl-diphospho-N-acetylmuramoyl-L-alanyl-D-glutamyl-meso-2,6-diaminopimeloyl-D-alanyl-D-alanine. UDP-N-acetylmuramoyl-L-alanyl-D-glutamyl-6-carboxy-L-lysyl-D-alanyl-D-alanine + di-trans,poly-cis-Undecaprenyl phosphate <=> UMP + Undecaprenyl-diphospho-N-acetylmuramoyl-L-alanyl-D-glutamyl-meso-2,6-diaminopimeloyl-D-alanyl-D-alanine (R05630, EC 2.7.8.13). Catalysed by phospho-N-acetylmuramoyl-pentapeptide-transferase: CP316_07205.
Undecaprenyl-diphospho-N-acetylmuramoyl-L-alanyl-D-glutamyl-meso-2,6-diaminopimeloyl-D-alanyl-D-alanine <=> Undecaprenyl-diphospho-N-acetylmuramoyl-(N-acetylglucosamine)-L-alanyl-D-glutamyl-meso-2,6-diaminopimeloyl-D-alanyl-D-alanine. Undecaprenyl-diphospho-N-acetylmuramoyl-L-alanyl-D-glutamyl-meso-2,6-diaminopimeloyl-D-alanyl-D-alanine + UDP-N-acetyl-alpha-D-glucosamine <=> Undecaprenyl-diphospho-N-acetylmuramoyl-(N-acetylglucosamine)-L-alanyl-D-glutamyl-meso-2,6-diaminopimeloyl-D-alanyl-D-alanine + UDP (R05032, EC 2.4.1.227). Catalysed by UDP-N-acetylglucosamine--N-acetylmuramyl-(pentapeptide) pyrophosphoryl-undecaprenol N-acetylglucosamine transferase: murG (CP316_07190).
Sucrose <=> D-Glucose + D-Fructose. Sucrose + H2O <=> D-Fructose + D-Glucose (R00801, EC 3.2.1.20, 3.2.1.26). Catalysed by alpha-glucosidase: CP316_00290; beta-fructofuranosidase: CP316_04090.
UDP-glucose <=> alpha,alpha'-Trehalose 6-phosphate. UDP-glucose + alpha-D-Glucose 6-phosphate <=> UDP + alpha,alpha'-Trehalose 6-phosphate (R02737, EC 2.4.1.15). Catalysed by trehalose 6-phosphate synthase: CP316_09085.
alpha,alpha'-Trehalose 6-phosphate <=> alpha,alpha-Trehalose. alpha,alpha'-Trehalose 6-phosphate + H2O <=> alpha,alpha-Trehalose + Orthophosphate (R02778, EC 3.1.3.12). Catalysed by trehalose 6-phosphate phosphatase: otsB (CP316_09095).
3-Hydroxyanthranilate <=> Cinnavalininate. 2 3-Hydroxyanthranilate + 4 Oxygen <=> Cinnavalininate + 2 Superoxide + 2 Hydrogen peroxide + 2 H+ (R02670, EC 1.11.1.6). Catalysed by catalase: CP316_00985.
Nicotinate D-ribonucleotide <=> Nicotinate. Nicotinate D-ribonucleotide + Diphosphate + ADP + Orthophosphate <=> Nicotinate + 5-Phospho-alpha-D-ribose 1-diphosphate + ATP + H2O + H+ (R01724, EC 6.3.4.21). Catalysed by nicotinate phosphoribosyltransferase: CP316_08495.
Nicotinate <=> Nicotinamide. Nicotinamide + H2O <=> Nicotinate + Ammonia (R01268, EC 3.5.1.19). Catalysed by nicotinamidase/pyrazinamidase: CP316_08375.
Nicotinate D-ribonucleotide <=> Deamino-NAD+. Deamino-NAD+ + H2O <=> AMP + Nicotinate D-ribonucleotide (R03004, EC 3.6.1.22). Catalysed by NAD+ diphosphatase: CP316_02865.
Nicotinate D-ribonucleotide <=> Nicotinate D-ribonucleoside. Nicotinate D-ribonucleotide + H2O <=> Nicotinate D-ribonucleoside + Orthophosphate (R03346, EC 3.1.3.5). Catalysed by 5'-nucleotidase: CP316_07665.
Nicotinate D-ribonucleoside <=> Nicotinate. Nicotinate D-ribonucleoside + Orthophosphate <=> Nicotinate + alpha-D-Ribose 1-phosphate + H+ (R02295, EC 2.4.2.1). Catalysed by purine-nucleoside phosphorylase: deoD.
NAD+ <=> NADP+. ATP + NAD+ <=> ADP + NADP+ (R00104, EC 2.7.1.23). Catalysed by NAD+ kinase: CP316_05025.
dGDP <=> dGTP. dGTP + Pyruvate <=> dGDP + Phosphoenolpyruvate (R01858, EC 2.7.1.40). Catalysed by pyruvate kinase: pyk.
dGDP <=> dGMP. ATP + dGMP <=> ADP + dGDP (R02090, EC 2.7.4.8). Catalysed by guanylate kinase: CP316_05825.
dCDP <=> dCMP. ATP + dCMP <=> ADP + dCDP (R01665, EC 2.7.4.25). Catalysed by CMP/dCMP kinase: CP316_05095.
L-Alanine <=> Pyruvate. L-Alanine + NAD+ + H2O <=> Pyruvate + Ammonia + NADH + H+ (R00396, EC 1.4.1.1). Catalysed by alanine dehydrogenase: ald (CP316_06925).
L-Alanine <=> D-Alanine (R00401, EC 5.1.1.1). Catalysed by alanine racemase: CP316_02220.
Indole <=> L-Tryptophan. L-Serine + Indole <=> L-Tryptophan + H2O (R00674, EC 4.2.1.20). Catalysed by tryptophan synthase alpha chain: trpA; tryptophan synthase beta chain: trpB.
Pyridoxamine phosphate <=> Pyridoxamine. ATP + Pyridoxamine <=> ADP + Pyridoxamine phosphate (R02493, EC 2.7.1.35). Catalysed by pyridoxine kinase: pdxY.
D-Gluconic acid <=> 6-Phospho-D-gluconate. ATP + D-Gluconic acid <=> ADP + 6-Phospho-D-gluconate (R01737, EC 2.7.1.12). Catalysed by gluconokinase: CP316_00815.
O-Phospho-L-serine <=> L-Cysteine. O-Phospho-L-serine + Hydrogen sulfide <=> L-Cysteine + Orthophosphate (R07274, EC 2.5.1.47). Catalysed by cysteine synthase: cysK.
Thymine <=> Thymidine. Thymidine + Orthophosphate <=> Thymine + 2-Deoxy-D-ribose 1-phosphate (R01570, EC 2.4.2.4). Catalysed by thymidine phosphorylase: CP316_10280.
dTTP <=> dTMP. dTTP + H2O <=> dTMP + Diphosphate (R11323, EC 3.6.1.-). Catalysed by nucleoside triphosphate pyrophosphatase: CP316_02575.
Thymidine <=> dTMP. dTMP + H2O <=> Thymidine + Orthophosphate (R01569, EC 3.1.3.5). Catalysed by 5'-nucleotidase: CP316_07665.
7,8-Diaminononanoate <=> 8-Amino-7-(carboxyamino)nonanoate. 7,8-Diaminononanoate + CO2 <=> 8-Amino-7-(carboxyamino)nonanoate (R12933, EC 6.3.3.3). Catalysed by dethiobiotin synthetase: CP316_05065, bioD.
Biotin <=> Biotinyl-5'-AMP. ATP + Biotin <=> Diphosphate + Biotinyl-5'-AMP (R01074, EC 6.3.4.15). Catalysed by BirA family transcriptional regulator, biotin operon repressor / biotin---[acetyl-CoA-carboxylase] ligase: CP316_02605.
Biotinyl-5'-AMP <=> Holo-[carboxylase]. Biotinyl-5'-AMP + Apo-[carboxylase] <=> AMP + Holo-[carboxylase] (R05145, EC 6.3.4.15). Catalysed by BirA family transcriptional regulator, biotin operon repressor / biotin---[acetyl-CoA-carboxylase] ligase: CP316_02605.
Urea <=> HCO3-. Urea + 2 H2O <=> HCO3- + 2 Ammonia (R13420, EC 3.5.1.5). Catalysed by urease subunit alpha: ureC (CP316_09915); urease subunit beta: CP316_09920; urease subunit gamma: CP316_09925.
HCO3- <=> CO2. HCO3- + H+ <=> CO2 + H2O (R10092, EC 4.2.1.1). Catalysed by carbonic anhydrase: CP316_03055, CP316_09160.
ADP-glucose <=> alpha-Maltose 1-phosphate. ADP-glucose + D-Glucose 1-phosphate <=> ADP + alpha-Maltose 1-phosphate (R11530, EC 2.4.1.342). Catalysed by alpha-maltose-1-phosphate synthase: glgA (CP316_04100).
alpha-Maltose 1-phosphate <=> Amylose. alpha-Maltose 1-phosphate + Amylose(n) <=> Orthophosphate + Amylose(n+2) (R09994, EC 2.4.99.16). Catalysed by starch synthase (maltosyl-transferring): CP316_04455.
Maltose <=> D-Glucose. Maltose + H2O <=> 2 D-Glucose (R00028, EC 3.2.1.20). Catalysed by alpha-glucosidase: CP316_00290.
Maltose <=> D-Glucose. Amylose + n D-Glucose <=> n Maltose (R05196, EC 2.4.1.25). Catalysed by 4-alpha-glucanotransferase: malQ.
Tetrahydrobiopterin <=> 7,8-Dihydrobiopterin. Tetrahydrobiopterin + NADP+ <=> 7,8-Dihydrobiopterin + NADPH + H+ (R11765, EC 1.5.1.3). Catalysed by dihydrofolate reductase: CP316_03300.
Galactosylceramide <=> GM4. Galactosylceramide + N-Acetylneuraminate <=> GM4 + H2O (R04018, EC 3.2.1.18). Catalysed by sialidase-1: CP316_02100.
Reduced FMN <=> FMN. Reduced FMN + NADP+ <=> FMN + NADPH + H+ (R05706, EC 1.5.1.38). Catalysed by FMN reductase: CP316_05985, CP316_06415.
Propanoate <=> Propanoyl phosphate. ATP + Propanoate <=> ADP + Propanoyl phosphate (R01353, EC 2.7.2.1). Catalysed by acetate kinase: CP316_09480.
D-Tagatose 6-phosphate <=> D-Tagatose 1,6-bisphosphate. D-Tagatose 6-phosphate + ATP <=> D-Tagatose 1,6-bisphosphate + ADP (R03236, EC 2.7.1.11). Catalysed by ATP-dependent phosphofructokinase / diphosphate-dependent phosphofructokinase: CP316_04560.
myo-Inositol 4-phosphate <=> myo-Inositol. myo-Inositol 4-phosphate + H2O <=> myo-Inositol + Orthophosphate (R01186, EC 3.1.3.25). Catalysed by myo-inositol-1(or 4)-monophosphatase: CP316_06255, CP316_07000.
Glycerone <=> Glycerone phosphate. Phosphoenolpyruvate + Glycerone <=> Pyruvate + Glycerone phosphate (R01012, EC 2.7.1.121). Catalysed by phosphoenolpyruvate---glycerone phosphotransferase subunit DhaK: dhaK (CP316_05495); phosphoenolpyruvate---glycerone phosphotransferase subunit DhaL: dhaL (CP316_05490); phosphoenolpyruvate---glycerone phosphotransferase subunit DhaM: CP316_05485.
3,4-Dihydroxymandelaldehyde <=> 3,4-Dihydroxyphenylethyleneglycol. 3,4-Dihydroxyphenylethyleneglycol + NAD+ <=> 3,4-Dihydroxymandelaldehyde + NADH + H+ (R04880, EC 1.1.1.1). Catalysed by alcohol dehydrogenase, propanol-preferring: adhP.
3'-Phosphoadenylyl sulfate <=> Adenylyl sulfate. 3'-Phosphoadenylyl sulfate + H2O <=> Adenylyl sulfate + Orthophosphate (R00508, EC 3.1.3.7). Catalysed by 3'(2'), 5'-bisphosphate nucleotidase: CP316_03310; bifunctional oligoribonuclease and PAP phosphatase NrnA: CP316_06605.
UDP-L-arabinose <=> UDP-L-arabinofuranose (R09009, EC 5.4.99.9). Catalysed by UDP-galactopyranose mutase: glf.
Raffinose <=> Melibiose. Raffinose + H2O <=> Melibiose + D-Fructose (R02410, EC 3.2.1.26). Catalysed by beta-fructofuranosidase: CP316_04090.
Stachyose <=> D-Gal alpha 1->6D-Gal alpha 1->6D-Glucose. Stachyose + H2O <=> D-Gal alpha 1->6D-Gal alpha 1->6D-Glucose + D-Fructose (R03635, EC 3.2.1.26). Catalysed by beta-fructofuranosidase: CP316_04090.
sn-Glycerol 3-phosphate <=> Glycerol. sn-Glycerol 3-phosphate + H2O <=> Glycerol + Orthophosphate (R00841, EC 3.1.3.21). Catalysed by glycerol-1-phosphatase: CP316_05015.
sn-Glycerol 3-phosphate <=> Glycerone phosphate. sn-Glycerol 3-phosphate + NAD+ <=> Glycerone phosphate + NADH + H+ (R00842, EC 1.1.1.94). Catalysed by glycerol-3-phosphate dehydrogenase (NAD(P)+): CP316_04735.
sn-Glycerol 3-phosphate <=> Glycerone phosphate. sn-Glycerol 3-phosphate + NADP+ <=> Glycerone phosphate + NADPH + H+ (R00844, EC 1.1.1.94). Catalysed by glycerol-3-phosphate dehydrogenase (NAD(P)+): CP316_04735.
sn-Glycerol 3-phosphate <=> Glycerol. ATP + Glycerol <=> ADP + sn-Glycerol 3-phosphate (R00847, EC 2.7.1.30). Catalysed by glycerol kinase: glpK (CP316_00530).
sn-Glycerol 3-phosphate <=> Glycerone phosphate. sn-Glycerol 3-phosphate + FAD <=> Glycerone phosphate + FADH2 (R00848, EC 1.1.5.3). Catalysed by glycerol-3-phosphate dehydrogenase: CP316_09650.
N-Acetyl-D-glucosamine 6-phosphate <=> D-Glucosamine 6-phosphate. N-Acetyl-D-glucosamine 6-phosphate + H2O <=> D-Glucosamine 6-phosphate + Acetate (R02059, EC 3.5.1.25). Catalysed by N-acetylglucosamine-6-phosphate deacetylase: CP316_10610.
N-Acetyl-D-glucosamine 6-phosphate <=> N-Acetyl-D-mannosamine 6-phosphate (R02087, EC 5.1.3.9). Catalysed by N-acylglucosamine-6-phosphate 2-epimerase: CP316_10615.
CDP-diacylglycerol <=> Phosphatidylglycerophosphate. CDP-diacylglycerol + sn-Glycerol 3-phosphate <=> CMP + Phosphatidylglycerophosphate (R01801, EC 2.7.8.5). Catalysed by CDP-diacylglycerol---glycerol-3-phosphate 3-phosphatidyltransferase: CP316_06120, pgsA (CP316_06520).
Cardiolipin <=> Phosphatidylglycerol. 2 Phosphatidylglycerol <=> Cardiolipin + Glycerol (R07390, EC 2.7.8.-). Catalysed by cardiolipin synthase A/B: cls (CP316_09445).
D-Glucose 6-phosphate <=> D-Glucose. ATP + D-Glucose <=> ADP + D-Glucose 6-phosphate (R00299, EC 2.7.1.2). Catalysed by glucokinase: CP316_07305, CP316_10620.
D-Glucose 6-phosphate <=> D-Fructose 6-phosphate (R00771, EC 5.3.1.9). Catalysed by glucose-6-phosphate isomerase: CP316_03335.
Cys-Gly <=> Glycine + L-Cysteine. Cys-Gly + H2O <=> L-Cysteine + Glycine (R00899, EC 3.4.11.1, 3.4.11.2). Catalysed by leucyl aminopeptidase: CP316_07390; aminopeptidase N: pepN (CP316_08190).
R-S-Cysteinylglycine <=> S-Substituted L-cysteine. R-S-Cysteinylglycine + H2O <=> S-Substituted L-cysteine + Glycine (R04951, EC 3.4.11.1, 3.4.11.2). Catalysed by leucyl aminopeptidase: CP316_07390; aminopeptidase N: pepN.
Glutathione disulfide <=> Glutathione. Hydrogen peroxide + 2 Glutathione <=> Glutathione disulfide + 2 H2O (R00274, EC 1.11.1.9). Catalysed by glutathione peroxidase: CP316_08970.
Nitroalkane <=> Nitrite. Ethylnitronate + Oxygen + Reduced FMN <=> Acetaldehyde + Nitrite + FMN + H2O (R00025, EC 1.13.12.16). Catalysed by nitronate monooxygenase: CP316_03650.
Peptide <=> L-Proline. Peptide + H2O <=> L-Proline + Peptide (R00135, EC 3.4.11.5). Catalysed by proline iminopeptidase: pip (CP316_03630).
L-Asparagine <=> L-Aspartate. L-Asparagine + H2O <=> L-Aspartate + Ammonia (R00485, EC 3.5.1.1). Catalysed by L-asparaginase: CP316_01925, CP316_07135.
L-Asparagine <=> L-Aspartate. ATP + L-Aspartate + L-Glutamine + H2O <=> AMP + Diphosphate + L-Asparagine + L-Glutamate (R00578, EC 6.3.5.4). Catalysed by asparagine synthase (glutamine-hydrolysing): asnB (CP316_07355).
ITP <=> IMP. ITP + H2O <=> IMP + Diphosphate (R00720, EC 3.6.1.66). Catalysed by XTP/dITP diphosphohydrolase: rdgB.
ITP <=> IDP. ATP + IDP <=> ADP + ITP (R00722, EC 2.7.4.6). Catalysed by nucleoside-diphosphate kinase: CP316_08095.
Ethanol <=> Acetaldehyde. Ethanol + NAD+ <=> Acetaldehyde + NADH + H+ (R00754, EC 1.1.1.1). Catalysed by alcohol dehydrogenase, propanol-preferring: adhP.
Dolichyl phosphate D-mannose <=> GDP-mannose + Dolichyl phosphate. GDP-mannose + Dolichyl phosphate <=> GDP + Dolichyl phosphate D-mannose (R01009, EC 2.4.1.83). Catalysed by dolichol-phosphate mannosyltransferase: CP316_05280.
D-Ribose <=> D-Ribose 5-phosphate. ATP + D-Ribose <=> ADP + D-Ribose 5-phosphate (R01051, EC 2.7.1.15). Catalysed by ribokinase: CP316_02580.
O-Acetyl-L-homoserine <=> L-Homocysteine. O-Acetyl-L-homoserine + Hydrogen sulfide <=> L-Homocysteine + Acetate (R01287, EC 2.5.1.49). Catalysed by O-acetylhomoserine (thiol)-lyase: CP316_02445.
Cob(I)alamin <=> Cobamide coenzyme. ATP + Cob(I)alamin <=> Triphosphate + Cobamide coenzyme (R01492, EC 2.5.1.17). Catalysed by cob(I)alamin adenosyltransferase: CP316_08770; cob(I)alamin adenosyltransferase: cobO.
Deoxycytidine <=> dCMP. dCMP + H2O <=> Deoxycytidine + Orthophosphate (R01664, EC 3.1.3.5). Catalysed by 5'-nucleotidase: CP316_07665.
(R)-S-Lactoylglutathione <=> (R)-Lactate. (R)-S-Lactoylglutathione + H2O <=> Glutathione + (R)-Lactate (R01736, EC 3.1.2.6). Catalysed by hydroxyacylglutathione hydrolase: CP316_06015.
O-Acetyl-L-homoserine <=> L-Homoserine. Acetyl-CoA + L-Homoserine <=> CoA + O-Acetyl-L-homoserine (R01776, EC 2.3.1.31). Catalysed by homoserine O-acetyltransferase/O-succinyltransferase: CP316_02410.
O-Acetyl-L-homoserine <=> L-Homocysteine. O-Acetyl-L-homoserine + Thiosulfate + Thioredoxin + H+ <=> L-Homocysteine + Sulfite + Thioredoxin disulfide + Acetate (R02026). Catalysed by O-acetylhomoserine (thiol)-lyase: CP316_02445.
Nicotinamide-beta-riboside <=> Nicotinamide. Nicotinamide-beta-riboside + Orthophosphate <=> Nicotinamide + alpha-D-Ribose 1-phosphate (R02294, EC 2.4.2.1). Catalysed by purine-nucleoside phosphorylase: deoD.
Nicotinamide-beta-riboside <=> Nicotinamide D-ribonucleotide. Nicotinamide D-ribonucleotide + H2O <=> Nicotinamide-beta-riboside + Orthophosphate (R02323, EC 3.1.3.5). Catalysed by 5'-nucleotidase: CP316_07665.
Nicotinamide D-ribonucleotide <=> NAD+. NAD+ + H2O <=> AMP + Nicotinamide D-ribonucleotide (R00103, EC 3.6.1.22). Catalysed by NAD+ diphosphatase: CP316_02865.
Nicotinamide D-ribonucleotide <=> NAD+. ATP + Nicotinamide D-ribonucleotide <=> Diphosphate + NAD+ (R00137, EC 2.7.7.18). Catalysed by nicotinate-nucleotide adenylyltransferase: CP316_08040.
Nicotinamide D-ribonucleotide <=> Nicotinate D-ribonucleotide. Nicotinamide D-ribonucleotide + H2O <=> Nicotinate D-ribonucleotide + Ammonia (R02322, EC 3.5.1.42). Catalysed by nicotinamide-nucleotide amidase: CP316_06515.
Deoxycytidine <=> Deoxyuridine. Deoxycytidine + H2O <=> Deoxyuridine + Ammonia (R02485, EC 3.5.4.5). Catalysed by cytidine deaminase: CP316_10275.
Deoxyuridine <=> dUMP. dUMP + H2O <=> Deoxyuridine + Orthophosphate (R02102, EC 3.1.3.5). Catalysed by 5'-nucleotidase: CP316_07665.
Deoxyuridine <=> Uracil. Deoxyuridine + Orthophosphate <=> Uracil + 2-Deoxy-D-ribose 1-phosphate (R02484, EC 2.4.2.4, 2.4.2.1). Catalysed by thymidine phosphorylase: CP316_10280; purine-nucleoside phosphorylase: deoD.
beta-D-Fructose 6-phosphate <=> alpha-D-Glucose 6-phosphate. alpha-D-Glucose 6-phosphate <=> beta-D-Fructose 6-phosphate (R02740, EC 5.3.1.9). Catalysed by glucose-6-phosphate isomerase: CP316_03335.
2-Deoxy-D-ribose 5-phosphate <=> D-Glyceraldehyde 3-phosphate. 2-Deoxy-D-ribose 5-phosphate <=> D-Glyceraldehyde 3-phosphate + Acetaldehyde (R01066, EC 4.1.2.4). Catalysed by deoxyribose-phosphate aldolase: CP316_00935, CP316_01330.
2-Deoxy-D-ribose 5-phosphate <=> Deoxyribose. 2-Deoxy-D-ribose 5-phosphate + ADP <=> Deoxyribose + ATP (R02750, EC 2.7.1.15). Catalysed by ribokinase: CP316_02580.
UDP-N-acetylmuramoyl-L-alanine <=> UDP-N-acetylmuramoyl-L-alanyl-D-glutamate. ATP + UDP-N-acetylmuramoyl-L-alanine + D-Glutamate <=> ADP + Orthophosphate + UDP-N-acetylmuramoyl-L-alanyl-D-glutamate (R02783, EC 6.3.2.9). Catalysed by UDP-N-acetylmuramoylalanine--D-glutamate ligase: CP316_07200.
UDP-N-acetylmuramoyl-L-alanyl-gamma-D-glutamyl-L-lysine <=> UDPMurNAc(oyl-L-Ala-D-gamma-Glu-L-Lys-D-Ala-D-Ala). ATP + UDP-N-acetylmuramoyl-L-alanyl-gamma-D-glutamyl-L-lysine + D-Alanyl-D-alanine <=> ADP + Orthophosphate + UDPMurNAc(oyl-L-Ala-D-gamma-Glu-L-Lys-D-Ala-D-Ala) (R04573, EC 6.3.2.10). Catalysed by UDP-N-acetylmuramoyl-tripeptide--D-alanyl-D-alanine ligase: murF.
UDPMurNAc(oyl-L-Ala-D-gamma-Glu-L-Lys-D-Ala-D-Ala) <=> MurAc(oyl-L-Ala-D-gamma-Glu-L-Lys-D-Ala-D-Ala)-diphospho-undecaprenol. UDPMurNAc(oyl-L-Ala-D-gamma-Glu-L-Lys-D-Ala-D-Ala) + di-trans,poly-cis-Undecaprenyl phosphate <=> UMP + MurAc(oyl-L-Ala-D-gamma-Glu-L-Lys-D-Ala-D-Ala)-diphospho-undecaprenol (R05629, EC 2.7.8.13). Catalysed by phospho-N-acetylmuramoyl-pentapeptide-transferase: CP316_07205.
MurAc(oyl-L-Ala-D-gamma-Glu-L-Lys-D-Ala-D-Ala)-diphospho-undecaprenol <=> Undecaprenyl-diphospho-N-acetylmuramoyl-(N-acetylglucosamine)-L-alanyl-gamma-D-glutamyl-L-lysyl-D-alanyl-D-alanine. MurAc(oyl-L-Ala-D-gamma-Glu-L-Lys-D-Ala-D-Ala)-diphospho-undecaprenol + UDP-N-acetyl-alpha-D-glucosamine <=> Undecaprenyl-diphospho-N-acetylmuramoyl-(N-acetylglucosamine)-L-alanyl-gamma-D-glutamyl-L-lysyl-D-alanyl-D-alanine + UDP (R05662, EC 2.4.1.227). Catalysed by UDP-N-acetylglucosamine--N-acetylmuramyl-(pentapeptide) pyrophosphoryl-undecaprenol N-acetylglucosamine transferase: murG.
Undecaprenyl-diphospho-N-acetylmuramoyl-(N-acetylglucosamine)-L-alanyl-gamma-D-glutamyl-L-lysyl-D-alanyl-D-alanine <=> Undecaprenyl-diphospho-N-acetylmuramoyl-(N-acetylglucosamine)-L-alanyl-D-isoglutaminyl-L-lysyl-D-alanyl-D-alanine. ATP + Undecaprenyl-diphospho-N-acetylmuramoyl-(N-acetylglucosamine)-L-alanyl-gamma-D-glutamyl-L-lysyl-D-alanyl-D-alanine + Ammonia <=> ADP + Orthophosphate + Undecaprenyl-diphospho-N-acetylmuramoyl-(N-acetylglucosamine)-L-alanyl-D-isoglutaminyl-L-lysyl-D-alanyl-D-alanine (R05030, EC 6.3.5.13). Catalysed by lipid II isoglutaminyl synthase (glutamine-hydrolysing): CP316_00895; lipid II isoglutaminyl synthase (glutamine-hydrolysing): CP316_00900.
XTP <=> Xanthosine 5'-phosphate. XTP + H2O <=> Xanthosine 5'-phosphate + Diphosphate (R02720, EC 3.6.1.66). Catalysed by XTP/dITP diphosphohydrolase: rdgB.
Pantetheine <=> Pantetheine 4'-phosphate. ATP + Pantetheine <=> ADP + Pantetheine 4'-phosphate (R02971, EC 2.7.1.33). Catalysed by type I pantothenate kinase: CP316_03790.
3-Mercaptolactate <=> Mercaptopyruvate. 3-Mercaptolactate + NAD+ <=> Mercaptopyruvate + NADH + H+ (R03104, EC 1.1.1.27). Catalysed by L-lactate dehydrogenase: CP316_01600, CP316_10285.
UDP-N-acetylmuramoyl-L-alanine <=> UDP-N-acetylmuramate. ATP + UDP-N-acetylmuramate + L-Alanine <=> ADP + Orthophosphate + UDP-N-acetylmuramoyl-L-alanine (R03193, EC 6.3.2.8). Catalysed by UDP-N-acetylmuramate--alanine ligase: CP316_07185.
Carbamate <=> Carbamoyl phosphate. ATP + Carbamate <=> ADP + Carbamoyl phosphate (R01395, EC 6.3.5.5). Catalysed by carbamoyl-phosphate synthase large subunit: carB; carbamoyl-phosphate synthase small subunit: carA.
D-Allose 6-phosphate <=> D-Allulose 6-phosphate (R09030, EC 5.3.1.6). Catalysed by ribose 5-phosphate isomerase B: CP316_08180.
L-Selenocysteine <=> L-Alanine + Hydrogen selenide. L-Selenocysteine + Reduced acceptor <=> Hydrogen selenide + L-Alanine + Acceptor (R03599, EC 4.4.1.16). Catalysed by cysteine desulfurase / selenocysteine lyase: sufS (CP316_05640).
Glutaminyl-tRNA <=> L-Glutamyl-tRNA(Gln). Glutaminyl-tRNA + L-Glutamate + Orthophosphate + ADP <=> L-Glutamyl-tRNA(Gln) + L-Glutamine + ATP + H2O (R03905, EC 6.3.5.7). Catalysed by aspartyl-tRNA(Asn)/glutamyl-tRNA(Gln) amidotransferase subunit A: gatA (CP316_04525), gatA (Cp316_0902); aspartyl-tRNA(Asn)/glutamyl-tRNA(Gln) amidotransferase subunit B: gatB (CP316_04565), gatB (Cp316_0912); aspartyl-tRNA(Asn)/glutamyl-tRNA(Gln) amidotransferase subunit C: gatC (CP316_04520), gatC (Cp316_0901).
GM3 <=> Lactosylceramide. Lactosylceramide + N-Acetylneuraminate <=> GM3 + H2O (R03491, EC 3.2.1.18). Catalysed by sialidase-1: CP316_02100.
Selenohomocysteine <=> L-Selenomethionine. Selenohomocysteine + 5-Methyltetrahydropteroyltri-L-glutamate <=> L-Selenomethionine + Tetrahydropteroyltri-L-glutamate (R09365, EC 2.1.1.13). Catalysed by 5-methyltetrahydrofolate--homocysteine methyltransferase: metH.
L-Selenomethionine <=> Selenomethionyl-tRNA(Met). ATP + L-Selenomethionine + tRNA(Met) <=> AMP + Diphosphate + Selenomethionyl-tRNA(Met) (R04773, EC 6.1.1.10). Catalysed by methionyl-tRNA synthetase: CP316_03550, metG (Cp316_0701).
trans-3-Chloroallyl aldehyde <=> trans-3-Chloro-2-propene-1-ol. trans-3-Chloro-2-propene-1-ol + NAD+ <=> trans-3-Chloroallyl aldehyde + NADH + H+ (R05233, EC 1.1.1.1). Catalysed by alcohol dehydrogenase, propanol-preferring: adhP.
cis-3-Chloroallyl aldehyde <=> cis-3-Chloro-2-propene-1-ol. cis-3-Chloro-2-propene-1-ol + NAD+ <=> cis-3-Chloroallyl aldehyde + NADH + H+ (R05234, EC 1.1.1.1). Catalysed by alcohol dehydrogenase, propanol-preferring: adhP.
Cobalt-precorrin 3 <=> Cobalt-precorrin 4. Cobalt-precorrin 3 + S-Adenosyl-L-methionine <=> Cobalt-precorrin 4 + S-Adenosyl-L-homocysteine (R05809, EC 2.1.1.131). Catalysed by precorrin-2 C20-methyltransferase / precorrin-3B C17-methyltransferase: cobJ.
(S)-2-Aminobutanoate <=> 2-Oxobutanoate. (S)-2-Aminobutanoate + 2-Oxoglutarate <=> 2-Oxobutanoate + L-Glutamate (R10991, EC 2.6.1.42). Catalysed by branched-chain amino acid aminotransferase: CP316_07385.
Triacylated phosphatidyl-myo-inositol tetramannoside <=> Triacylated phosphatidyl-myo-inositol pentamannoside. beta-D-Mannosylphosphodecaprenol + Triacylated phosphatidyl-myo-inositol tetramannoside <=> Decaprenol phosphate + Triacylated phosphatidyl-myo-inositol pentamannoside (R11997, EC 2.4.1.-). Catalysed by alpha-1,2-mannosyltransferase: CP316_09410.

Other genes on the map
atpB (CP316_04380): F0F1 ATP synthase subunit [K02108]
CP316_04400: F0F1 ATP synthase subunit alpha [K02111; EC 7.1.2.2, 7.2.2.1]
atpD (CP316_04410): F0F1 ATP synthase subunit beta [K02112; EC 7.1.2.2, 7.2.2.1]
CP316_04395: F0F1 ATP synthase subunit delta [K02113]
CP316_04415: F0F1 ATP synthase subunit epsilon [K02114]
CP316_04405: F0F1 ATP synthase subunit gamma [K02115]
ctaD (CP316_08625): cytochrome c oxidase subunit I [K02274; EC 7.1.1.9]
nagB (CP316_10605): glucosamine-6-phosphate deaminase [K02564; EC 3.5.99.6]
CP316_07220: penicillin-binding protein 2 [K03587; EC 3.4.16.4]
CP316_05245: NAD(P)/FAD-dependent oxidoreductase [K03885; EC 1.6.5.9]
CP316_07335: c-type cytochrome [K03889; EC 7.1.1.8]
CP316_07330: Rieske 2Fe-2S domain-containing protein [K03890; EC 7.1.1.8]
CP316_07325: cytochrome b [K03891; EC 7.1.1.8]
CP316_00215: penicillin-binding protein 2 [K05364]
dacB (CP316_09300): D-alanyl-D-alanine carboxypeptidase/D-alanyl-D-alanine-endopeptidase [K07259; EC 3.4.16.4, 3.4.21.-]
CP316_00570: hypothetical protein [K13686; EC 2.4.2.46]
CP316_02775: acyl-CoA desaturase [K22769; EC 1.14.19.-]
CP316_02770: 2Fe-2S iron-sulfur cluster binding domain-containing protein [K22770]
CP316_07345: cytochrome-c oxidase [K27109; EC 7.1.1.9]
CP316_02655: LytR family transcriptional regulator [K27775]

Modules complete in this genome
Valine/isoleucine biosynthesis, pyruvate => valine / 2-oxobutanoate => isoleucine (M00019)
Serine biosynthesis, glycerate-3P => serine (M00020)
Cysteine biosynthesis, serine => cysteine (M00021)
Tryptophan biosynthesis, chorismate => tryptophan (M00023)
C10-C20 isoprenoid biosynthesis, bacteria (M00364)
C10-C20 isoprenoid biosynthesis, archaea (M00365)
Histidine biosynthesis, PRPP => histidine (M00026)
Ornithine biosynthesis, glutamate => ornithine (M00028)
De novo purine biosynthesis, PRPP + glutamine => IMP (M00048)
Adenine ribonucleotide biosynthesis, IMP => ADP,ATP (M00049)
Guanine ribonucleotide biosynthesis, IMP => GDP,GTP (M00050)
Deoxyribonucleotide biosynthesis, ADP/GDP/CDP/UDP => dATP/dGTP/dCTP/dUTP (M00053)
beta-Oxidation, acyl-CoA synthesis (M00086)
C1-unit interconversion, prokaryotes (M00140)
Citrate cycle, first carbon oxidation, oxaloacetate => 2-oxoglutarate (M00010)
Citrate cycle, second carbon oxidation, 2-oxoglutarate => oxaloacetate (M00011)
Glycolysis, core module involving three-carbon compounds (M00002)
Gluconeogenesis, oxaloacetate => fructose-6P (M00003)
Pentose phosphate pathway (Pentose phosphate cycle) (M00004)
PRPP biosynthesis, ribose-5P => PRPP (M00005)
Pentose phosphate pathway, oxidative phase, glucose-6P => ribulose-5P (M00006)
Glycolysis (Embden-Meyerhof pathway), glucose => pyruvate (M00001)
Pentose phosphate pathway, non-oxidative phase, fructose-6P => ribose-5P (M00007)
Citrate cycle (TCA cycle, Krebs cycle) (M00009)
Proline biosynthesis, glutamate => proline (M00015)
Lysine biosynthesis, succinyl-DAP pathway, aspartate => lysine (M00016)
Threonine biosynthesis, aspartate => homoserine => threonine (M00018)
Coenzyme A biosynthesis, pantothenate => CoA (M00120)
Cobalamin biosynthesis, cobyrinate a,c-diamide => cobalamin (M00122)
Biotin biosynthesis, pimeloyl-ACP/CoA => biotin (M00123)
C5 isoprenoid biosynthesis, non-mevalonate pathway (M00096)
Propanoyl-CoA metabolism, propanoyl-CoA => succinyl-CoA (M00741)
Cytochrome bc1 complex respiratory unit (M00151)
Cytochrome c oxidase, prokaryotes (M00155)
UDP-Glc biosynthesis, Glc => UDP-Glc (M00549)
Betaine biosynthesis, choline => betaine (M00555)
Glycine cleavage system (M00621)
Galactose degradation, Leloir pathway, galactose => alpha-D-glucose-1P (M00632)
UDP-Gal biosynthesis, Gal => UDP-Gal (M00554)
Dissimilatory nitrate reduction, nitrate => ammonia (M00530)
Isoleucine biosynthesis, threonine => 2-oxobutanoate => isoleucine (M00570)
F-type ATPase, prokaryotes and chloroplasts (M00157)
Biotin biosynthesis, BioW pathway, pimelate => pimeloyl-CoA => biotin (M00577)
Phosphate acetyltransferase-acetate kinase pathway, acetyl-CoA => acetate (M00579)
Leucine biosynthesis, 2-oxoisovalerate => 2-oxoisocaproate (M00432)
Fatty acid biosynthesis, elongation (M00083)
CAM (Crassulacean acid metabolism), dark (M00168)
Arginine biosynthesis, ornithine => arginine (M00844)
Glycogen degradation, glycogen => glucose-6P (M00855)
dTDP-L-Rha biosynthesis, Glc-1P => dTDP-L-Rha (M00793)
Lipoic acid biosynthesis, plants and bacteria, octanoyl-ACP => dihydrolipoyl-E2/H (M00881)
Pyrimidine deoxyribonucleotide biosynthesis, UDP => dTTP (M00938)
Heme biosynthesis, bacteria, glutamyl-tRNA => coproporphyrin III => heme (M00926)
UDP-GlcNAc biosynthesis, prokaryotes, Fru-6P => UDP-GlcNAc (M00909)
Pyridoxal phosphate biosynthesis, R5P + glyceraldehyde-3P + glutamine => pyridoxal-P (M00916)
UDP-MurNAc biosynthesis, Fru-6P => UDP-MurNAc (M00995)
Galactofuranan biosynthesis, decaprenyl phosphate + UDP-GlcNAc (+ dTDP-Rha/UDP-Galf) => GL-5 (M00888)
Mycolic acid biosynthesis, meromycolic acid + alpha-carboxyacyl-CoA + trehalose => TMM => TDM/mAGP/GMM (M00887)
UDP-Galf biosynthesis, UDP-Glc => UDP-Galf (M01004)
GDP-Man biosynthesis, Fru-6P => GDP-Man (M01000)

Related pathways
Glycolysis / Gluconeogenesis; Citrate cycle (TCA cycle); Pentose phosphate pathway; Pentose and glucuronate interconversions; Fructose and mannose metabolism; Galactose metabolism; Ascorbate and aldarate metabolism; Fatty acid biosynthesis; Fatty acid degradation; Ubiquinone and other terpenoid-quinone biosynthesis; Oxidative phosphorylation; Arginine biosynthesis; Purine metabolism; Pyrimidine metabolism; Alanine, aspartate and glutamate metabolism; Glycine, serine and threonine metabolism; Monobactam biosynthesis; Cysteine and methionine metabolism; Valine, leucine and isoleucine degradation; Valine, leucine and isoleucine biosynthesis; Lysine biosynthesis; Lysine degradation; Arginine and proline metabolism; Carbapenem biosynthesis; Histidine metabolism; Tyrosine metabolism; Tryptophan metabolism; Phenylalanine, tyrosine and tryptophan biosynthesis; Novobiocin biosynthesis; Taurine and hypotaurine metabolism; Selenocompound metabolism; Cyanoamino acid metabolism; D-Amino acid metabolism; Glutathione metabolism; Starch and sucrose metabolism; Other glycan degradation; Other types of O-glycan biosynthesis; Mannose type O-glycan biosynthesis; Amino sugar and nucleotide sugar metabolism; Streptomycin biosynthesis; Polyketide sugar unit biosynthesis; Acarbose and validamycin biosynthesis; O-Antigen nucleotide sugar biosynthesis; O-Antigen repeat unit biosynthesis; Exopolysaccharide biosynthesis; Peptidoglycan biosynthesis; Teichoic acid biosynthesis; Glycerolipid metabolism; Inositol phosphate metabolism; Glycerophospholipid metabolism; Sphingolipid metabolism; Pyruvate metabolism; Chloroalkane and chloroalkene degradation; Naphthalene degradation; Glyoxylate and dicarboxylate metabolism; Nitrotoluene degradation; Propanoate metabolism; Butanoate metabolism; C5-Branched dibasic acid metabolism; One carbon pool by folate; Methane metabolism; Carbon fixation by Calvin cycle; Other carbon fixation pathways; Thiamine metabolism; Riboflavin metabolism; Vitamin B6 metabolism; Nicotinate and nicotinamide metabolism; Pantothenate and CoA biosynthesis; Biotin metabolism; Lipoic acid metabolism; Folate biosynthesis; Porphyrin metabolism; Terpenoid backbone biosynthesis; Carotenoid biosynthesis; Nitrogen metabolism; Sulfur metabolism; Biosynthesis of unsaturated fatty acids
